cholesterol degradation to androstenedione I (cholesterol oxidase) in an organism or community that the file does not name
Subsystem of filtered-Reactions.tbl (DriesClose/Validation-PaRMMoSaHN), a genome-scale metabolic model of an organism or community that the file does not name. It holds 22 reactions and 2 genes.

1. Succinyl-CoA:acetyl-CoA C-acyltransferase (rxn00598_c0), EC 2.3.1.9, 2.3.1.16
   CoA + 3-Oxoadipyl-CoA → Acetyl-CoA + Succinyl-CoA  (cytosol)
   Genes: EABAIN_08110 or EABAIN_09725

2. acetyl-CoA:propanoyl-CoA 2-C-acetyltransferase (rxn00676_c0), EC 2.3.1.9, 2.3.1.16
   Acetyl-CoA + Propionyl-CoA ⇌ CoA + 2-Methylacetoacetyl-CoA  (cytosol)
   Genes: EABAIN_08110 or EABAIN_09725

3. butanoyl-CoA:acetyl-CoA C-butanoyltransferase (rxn00874_c0), EC 2.3.1.9, 2.3.1.16
   Acetyl-CoA + Butyryl-CoA ⇌ CoA + 3-Oxohexanoyl-CoA  (cytosol)
   Genes: EABAIN_08110 or EABAIN_09725

4. Octanoyl-CoA:acetyl-CoA C-acyltransferase (rxn02680_c0), EC 2.3.1.9, 2.3.1.16
   Acetyl-CoA + Octanoyl-CoA ⇌ CoA + 3-Oxodecanoyl-CoA  (cytosol)
   Genes: EABAIN_08110 or EABAIN_09725

5. myristoyl-CoA:acetylCoA C-myristoyltransferase (rxn02804_c0), EC 2.3.1.9, 2.3.1.16
   Acetyl-CoA + Myristoyl-CoA ⇌ CoA + 3-Oxopalmitoyl-CoA  (cytosol)
   Genes: EABAIN_08110 or EABAIN_09725

6. Decanoyl-CoA:acetyl-CoA C-acyltransferase (rxn03243_c0), EC 2.3.1.9, 2.3.1.16
   Acetyl-CoA + Decanoyl-CoA ⇌ CoA + 3-Oxododecanoyl-CoA  (cytosol)
   Genes: EABAIN_08110 or EABAIN_09725

7. Hexanoyl-CoA:acetyl-CoA C-acyltransferase (rxn03248_c0), EC 2.3.1.9, 2.3.1.16
   Acetyl-CoA + Hexanoyl-CoA ⇌ CoA + 3-Oxooctanoyl-CoA  (cytosol)
   Genes: EABAIN_08110 or EABAIN_09725

8. rxn03796 (rxn03796_c0), EC 2.3.1.9, 2.3.1.16
   CoA + Benzoyl acetyl-CoA ⇌ H+ + Acetyl-CoA + Benzoyl-CoA  (cytosol)
   Genes: EABAIN_08110 or EABAIN_09725

9. Acyl-CoA:acetyl-CoA C-acyltransferase (rxn05831_c0), EC 2.3.1.9, 2.3.1.16
   Acetyl-CoA + Acyl-CoA ⇌ CoA + 3-Oxoacyl-CoA  (cytosol)
   Genes: EABAIN_08110 or EABAIN_09725

10. Lauroyl-CoA:acetyl-CoA C-acyltransferase (rxn06510_c0), EC 2.3.1.9, 2.3.1.16
   Acetyl-CoA + Lauroyl-CoA ⇌ CoA + 3-Oxotetradecanoyl-CoA  (cytosol)
   Genes: EABAIN_08110 or EABAIN_09725

11. rxn07681 (rxn07681_c0), EC 2.3.1.9, 2.3.1.16
   Acetyl-CoA + OPC6-CoA ⇌ CoA + 3-Oxo-OPC8-CoA  (cytosol)
   Genes: EABAIN_08110 or EABAIN_09725

12. rxn07685 (rxn07685_c0), EC 2.3.1.9, 2.3.1.16
   Acetyl-CoA + OPC4-CoA ⇌ CoA + 3-Oxo-OPC6-CoA  (cytosol)
   Genes: EABAIN_08110 or EABAIN_09725

13. rxn07689 (rxn07689_c0), EC 2.3.1.9, 2.3.1.16
   Acetyl-CoA + (+)-7-Isojasmonic acid CoA ⇌ CoA + 3-Oxo-OPC4-CoA  (cytosol)
   Genes: EABAIN_08110 or EABAIN_09725

14. rxn07727 (rxn07727_c0), EC 2.3.1.9, 2.3.1.16
   Acetyl-CoA + (4Z,7Z,10Z,13Z,16Z,19Z)-Docosahexaenoyl-CoA ⇌ CoA + (6Z,9Z,12Z,15Z,18Z,21Z)-3-Oxotetracosahexa-6,9,12,15,18,21-enoyl-CoA  (cytosol)
   Genes: EABAIN_08110 or EABAIN_09725

15. rxn07743 (rxn07743_c0), EC 2.3.1.9, 2.3.1.16
   Acetyl-CoA + (4Z,7Z,10Z,13Z,16Z)-Docosapentaenoyl-CoA ⇌ CoA + (6Z,9Z,12Z,15Z,18Z)-3-Oxotetracosapenta-6,9,12,15,18-enoyl-CoA  (cytosol)
   Genes: EABAIN_08110 or EABAIN_09725

16. 7-methyl-3-oxo-6-octenoyl-CoA:acetyl-CoA C-acyltransferase (rxn07880_c0), EC 2.3.1.9, 2.3.1.16
   CoA + 7-Methyl-3-oxo-6-octenoyl-CoA ⇌ Acetyl-CoA + 5-Methylhex-4-enoyl-CoA  (cytosol)
   Genes: EABAIN_08110 or EABAIN_09725

17. 3-methylcrotonyl-CoA:acetyl-CoA C-acyltransferase (rxn07884_c0), EC 2.3.1.9, 2.3.1.16
   CoA + 5-Methyl-3-oxo-4-hexenoyl-CoA ⇌ H+ + Acetyl-CoA + Dimethylacryloyl-CoA  (cytosol)
   Genes: EABAIN_08110 or EABAIN_09725

18. 3-ketoacyl-CoA thiolase (rxn08767_c0), EC 2.3.1.9, 2.3.1.16
   CoA + 3-Oxostearoyl-CoA → H+ + Acetyl-CoA + Palmitoyl-CoA  (cytosol)
   Genes: EABAIN_08110 or EABAIN_09725

19. 3alpha,7alpha,12alpha-trihydroxy-5beta-cholanoyl-CoA:propanoyl-CoA C-acyltransferase (rxn02639_c0), EC 2.3.1.176, 2.3.1.154
   Propionyl-CoA + Choloyl-CoA ⇌ CoA + 3alpha,7alpha,12alpha-Trihydroxy-5beta-24-oxocholestanoyl-CoA  (cytosol)
   Genes: EABAIN_09725

20. acetyl-CoA C-acyltransferase, putative / 3-ketoacyl-CoA thiolase, putative (rxn03288_c0), EC 2.3.1.9, 2.3.1.16
   CoA + 3alpha,7alpha-Dihydroxy-5beta-24-oxocholestanoyl-CoA → Propionyl-CoA + Chenodeoxyglycocholoyl-CoA  (cytosol)
   Genes: EABAIN_08110 or EABAIN_09725

21. 4,8,12-Trimethyltridecanoyl-CoA:propanoyl-CoA C2-4,8,12-trimethyltridecanoyltransferase (rxn03636_c0), EC 2.3.1.176, 2.3.1.154
   Propionyl-CoA + 4,8,12-Trimethyltridecanoyl-CoA ⇌ CoA + 3-Oxopristanoyl-CoA  (cytosol)
   Genes: EABAIN_09725

22. Propanoyl-CoA:acetyl-CoA C-acyltransferase (rxn14138_c0), EC 2.3.1.176, 2.3.1.154
   Propionyl-CoA + Chenodeoxycholoyl-CoA ⇌ CoA + 3alpha,7alpha-Dihydroxy-5beta-24-oxocholestanoyl-CoA  (cytosol)
   Genes: EABAIN_09725